One subsystem of 1304.1551 (emmamglass/ProbioticsAndWomensHealth), a genome-scale metabolic model of Streptococcus salivarius: 3 reactions and 3 genes.
The model file names no subsystems; reactions are grouped by the subsystem or pathway that their identifiers have in BiGG, VMH, KEGG or MetaCyc, so a group may be only a fragment of its pathway.
Identifiers like ssah:HSISS4_01695 are KEGG genes, often of other species, which seem to stand in for this genome's matching genes.

reaction | equation | compartment | EC | gene rule | PMID
Thiamine Pyrophosphokinase | Thiamin + ATP ⇌ AMP + TPP + H+ | cytosol | 2.7.6.2 | ssah:HSISS4_01695 | -
Thiamin Diphosphate Phosphohydrolase | H2O + TPP ⇌ Phosphate + H+ + Thiamine phosphate | cytosol | 3.6.1.15 | seqi:A6J79_01790 or psuu:Psuf_007680 | -
Rxnqt-4191.D | Thiamine phosphate + H2O → Phosphate + H+ + Thiamin | cytosol | 3.1.3.-, 3.1.3.100, 3.1.3.2 | seqi:A6J79_01790 or psuu:Psuf_007680 | -

Genes: ssah:HSISS4_01695, seqi:A6J79_01790, psuu:Psuf_007680

Subsystem: Thiamine metabolism